DP (cumbof/muODE): peptidoglycan maturation (meso-diaminopimelate containing)
Organism: an organism or community that the file does not name
5 reactions and 3 genes.

1. murein D,D-carboxypeptidase (murein5p5p) (periplasm), EC 3.4.16.4
   H2O + two linked disacharide pentapeptide murein units (uncrosslinked, middle of chain) <-> D-Alanine + two linked disacharide pentapeptide and tetrapeptide murein units (uncrosslinked, middle of chain)  (cytosol)
   Genes: DS996351_1_283 or DS996359_1_317 or DS996359_1_517

2. murein D,D-carboxypeptidase (murein5px4p) (periplasm), EC 3.4.16.4
   D-Alanine + two disacharide linked murein units, tetrapeptide corsslinked tetrapeptide (A2pm->D-ala) (middle of chain) -> H2O + two disacharide linked murein units, pentapeptide crosslinked tetrapeptide (A2pm->D-ala) (middle of chain)  (cytosol)
   Genes: DS996351_1_283 or DS996359_1_317 or DS996359_1_517

3. murein D,D-carboxypeptidase (murein5px4px4p) (periplasm), EC 3.4.16.4
   D-Alanine + three disacharide linked murein units (tetrapeptide crosslinked tetrapeptide (A2pm->D-ala) & tetrapeptide corsslinked tetrapeptide (A2pm->D-ala)) (middle of chain) -> H2O + three disacharide linked murein units (pentapeptide crosslinked tetrapeptide (A2pm->D-ala) tetrapeptide corsslinked tetrapeptide (A2pm->D-ala)) (middle of chain)  (cytosol)
   Genes: DS996351_1_283 or DS996359_1_317 or DS996359_1_517

4. murein D,D-carboxypeptidase (murein5p4p) (periplasm), EC 3.4.16.4
   H2O + two linked disacharide pentapeptide and tetrapeptide murein units (uncrosslinked, middle of chain) <-> D-Alanine + two linked disacharide tetrapeptide murein units (uncrosslinked, middle of chain)  (cytosol)
   Genes: DS996351_1_283 or DS996359_1_317 or DS996359_1_517

5. murein D,D-carboxypeptidase (murein5p3p) (periplasm), EC 3.4.16.4
   H2O + two linked disacharide pentapeptide and tripeptide murein units (uncrosslinked, middle of chain) <-> D-Alanine + two linked disacharide tetrapeptide and tripeptide murein units (uncrosslinked, middle of chain)  (cytosol)
   Genes: DS996351_1_283 or DS996359_1_317 or DS996359_1_517

Genes: DS996351_1_283, DS996359_1_317, DS996359_1_517